Pathway: Nitrogen cycle - Methylophaga nitratireducenticrescens
KEGG pathway mej01310
Organism: Methylophaga nitratireducenticrescens (Prokaryotes > Bacteria > other Gammaproteobacteria > Methylophaga)
The steps and any description are KEGG's general ones. This genome's genes are matched to them by orthology.
Class: Pathway map

This map is essentially the same as map00910 Nitrogen metabolism, but an emphasis here is how chemical compounds are transformed as a biogeochemical cycle and how different microorganisms are involved in specific transformation processes represented by KEGG module M numbers. They include: nitrogen fixation of converting atmospheric nitrogen to ammonia by diazotrophs, such as Rhizobium and Klebsiella, nitrification or oxidation of ammonia to nitrite and nitrate by denitrifying bacteria, such as Nitrosospira, denitrification or reduction of nitrate ultimately to molecular nitrogen by denitrifying bacteria, such as Pseudomonas, dissimilatory nitrate reduction from nitrate to ammonia by many bacteria including Enterobacteria, and annamox or anaerobic ammonium oxidation for conversion of nitrite and ammonium ion directly to molecular nitrogen by certain Planctomycetota. In the nitrogen cycle, eukaryotes are involved only in the energy-consuming assimilatory nitrate reduction. More details of organism groups responsible for each transformation step can be viewed from Taxonomy mapping.

## Assimilatory nitrate reduction, nitrate => ammonia (module M00531, complete in this genome)
Step 1: Nitrate => Nitrite. Nitrite + Acceptor + H2O <=> Nitrate + Reduced acceptor (R00798, EC 1.7.99.-). Catalysed by nitrate reductase / nitrite oxidoreductase, alpha subunit: Q7A_446, Q7A_484; nitrate reductase / nitrite oxidoreductase, beta subunit: narH (Q7A_447), narH (Q7A_483); assimilatory nitrate reductase catalytic subunit: Q7A_2619; nitrate reductase gamma subunit: narI (Q7A_449), narI (Q7A_481).
Step 2: Nitrite => Ammonia. Ammonia + 3 NAD+ + 2 H2O <=> Nitrite + 3 NADH + 3 H+ (R00787, EC 1.7.1.4). Catalysed by nitrite reductase [NAD(P)H] small subunit: nirD (Q7A_2620); nitrite reductase [NAD(P)H] large subunit: Q7A_2621. Alternatively: Ammonia + 3 NADP+ + 2 H2O <=> Nitrite + 3 NADPH + 3 H+ (R00789, EC 1.7.1.4). Catalysed by nitrite reductase [NAD(P)H] small subunit: nirD; nitrite reductase [NAD(P)H] large subunit: Q7A_2621.

## Denitrification, nitrate => nitrogen (module M00529, partly present)
Step 1: Nitrate => Nitrite. Reaction R00798 (Q7A_446, Q7A_484, narH, Q7A_2619, narI), as in step 1 of module M00531.
Step 2: Nitrite => Nitric oxide. Reaction R00783 or R00785. No gene is listed for this step.
Step 3: Nitric oxide => Nitrous oxide. 2 Nitric oxide + 2 Ferrocytochrome c + 2 H+ <=> Nitrous oxide + 2 Ferricytochrome c + H2O (R00294, EC 1.7.2.5). Catalysed by nitric oxide reductase subunit C: Q7A_434, Q7A_488; nitric oxide reductase subunit B: Q7A_433, Q7A_487.
Step 4: Nitrous oxide => Nitrogen. Nitrogen + 2 Ferricytochrome c + H2O <=> Nitrous oxide + 2 Ferrocytochrome c + 2 H+ (R02804, EC 1.7.2.4). Catalysed by nitrous-oxide reductase: Q7A_459.

## Further reactions
  Nitrate => Nitrite. Nitrate + Hydroquinone <=> Nitrite + Quinone + H2O (R09497, EC 1.7.5.1). Catalysed by nitrate reductase / nitrite oxidoreductase, alpha subunit: Q7A_446, Q7A_484; nitrate reductase / nitrite oxidoreductase, beta subunit: narH; nitrate reductase gamma subunit: narI.

## Modules complete in this genome
  Assimilatory nitrate reduction, nitrate => ammonia (M00531)
